Reactions with no subsystem in Chlamydomonas reinhardtii
Subsystem of iCre1355_auto (FarukEfe/McMasterU-iGEM-2025-Modelling), a genome-scale metabolic model of Chlamydomonas reinhardtii. It holds 22 reactions and 92 genes.

- ADP [chloroplast] + 4 H+ [thylakoid Lumen] + Phosphate [chloroplast] → ATP [chloroplast] + 3 H+ [chloroplast] + H2O [chloroplast]. ATP synthase (EC 3.6.3.14), encoded by Cre11.g481450.t1.2 and Cre06.g259900.t1.2 and Cre11.g467569.t1.1 and atpB [ChreCp058] and atpA [ChreCp050] and atpE [ChreCp023] and atpH [ChreCp053] and atpI [ChreCp062] and atpF [ChreCp054].
- FAD + Succinate → FADH2 + Fumarate in the chloroplast. succinate dehydrogenase (chloroplast) (EC 1.3.5.1), no gene assigned.
- 4alpha-Methylfecosterol → 24-Methylenelophenol in the cytosol. C8-C7 sterol isomerase - 4alpha-methylfecosterol to 24-methylenelophenol (EC 5.3.3.5), encoded by CHLRE_12g557900v5 [Cre12_g557900] or CDI1_b [Cre12_g557950].
- 24-Methylenelophenol + S-Adenosyl-L-methionine → 24-Ethylidenelophenol + S-Adenosyl-L-homocysteine + H+ in the cytosol. 24-methylenesterol C-methyltransferase - 2nd C29 branch (EC 2.1.1.143), encoded by CHLRE_12g500500v5 [Cre12_g503650]. KEGG R05776.
- 24-Ethylidenelophenol + 3 NADPH + 2 O2 + 2 H+ → Avenosterol (delta7-avenasterol) + Formate + 3 NADP+ + 2 H2O in the cytosol. C4-demethylation complex - 24-ethylidenelophenol to avenosterol (EC 1.14.18.11), encoded by ERG25 [Cre02_g103500] and CHLRE_16g678773v5 [Cre12_g518650] and CHLRE_13g567901v5 [Cre13_g567901]. KEGG R12379.
- Avenosterol (delta7-avenasterol) + NADPH + O2 + H+ → Stigmasta-5-7-24(28)-trienol + NADP+ + 2 H2O in the cytosol. Delta7-sterol C5-desaturase - avenosterol to stigmasta-5-7-24(28)-trienol (EC 1.14.19.20), encoded by CHLRE_11g467527v5 [Cre16_g663950]. KEGG R07486.
- Stigmasta-5-7-24(28)-trienol + NADPH + O2 + H+ → Stigmasta-5-7-22-24(28)-trienol + NADP+ + 2 H2O in the cytosol. Sterol C22-desaturase - stigmasta-5-7-24(28)-trienol to stigmasta-5-7-22-24(28)-trienol (EC 1.14.19.41), encoded by CHLRE_11g467527v5 [Cre11_g467527].
- Stigmasta-5-7-22-24(28)-trienol + NADPH + H+ → 7-Dehydroporiferasterol + NADP+ in the cytosol. Delta24(28)-sterol reductase terminal - stigmasta-5-7-22-24(28)-trienol to 7-dehydroporiferasterol (EC 1.3.1.70), encoded by CHLRE_02g076800v5 [Cre02_g076800].
- 4alpha-Methylfecosterol → 24-Methylenelophenol in the cytosol. C8-C7 sterol isomerase - 4alpha-methylfecosterol to 24-methylenelophenol (EC 5.3.3.5), encoded by CHLRE_12g557900v5 [Cre12_g557900] or CDI1_b [Cre12_g557950]. KEGG R04804.
- 24-Methylenelophenol + 3 NADPH + 2 O2 + 2 H+ → Episterol + Formate + 3 NADP+ + 2 H2O in the cytosol. C4-demethylation complex - methylop_c to episterol (EC 1.14.18.11), encoded by ERG25 [Cre02_g103500] and CHLRE_16g678773v5 [Cre12_g518650] and CHLRE_13g567901v5 [Cre13_g567901]. KEGG R12371.
- Episterol + S-Adenosyl-L-methionine → Avenosterol (delta7-avenasterol) + S-Adenosyl-L-homocysteine + H+ in the cytosol. SMT1 cross-branch methylation - episterol to avenosterol (EC 2.1.1.143), encoded by CHLRE_12g500500v5 [Cre12_g503650].
- Episterol + NADPH + O2 + H+ → Ergosta-5-7-24(28)-trienol + NADP+ + 2 H2O in the cytosol. Delta7-sterol C5-desaturase - episterol to ergosta-5-7-24(28)-trienol (EC 1.14.19.20), encoded by CHLRE_11g467527v5 [Cre16_g663950]. KEGG R07214.
- Ergosta-5-7-24(28)-trienol + NADPH + H+ + O2 → Ergosta-5-7-22-24(28)-tetraenol + NADP+ + 2 H2O in the cytosol. Sterol C22-desaturase - ergosta-5-7-24(28)-trienol to ergosta-5-7-22-24(28)-tetraenol (EC 1.14.19.41), encoded by CHLRE_11g467527v5 [Cre11_g467527].
- Ergosta-5-7-22-24(28)-tetraenol + NADPH + H+ → Ergosterol + NADP+ in the cytosol. Delta24(28)-sterol reductase - ergosta-5-7-22-24(28)-tetraenol to ergosterol (EC 1.3.1.70), encoded by CHLRE_02g076800v5 [Cre02_g076800].
- Ergosta-5-7-24(28)-trienol + NADPH + H+ → ergost-7-enol + NADP+ in the cytosol. Delta24(28)-sterol reductase - ergosta-5-7-24(28)-trienol to ergost-7-enol (EC 1.3.1.71), no gene assigned. KEGG R07488.
- 2 H+ [chloroplast] + 2 Plastocyanin(Cu2+) [thylakoid Lumen] + reduced plastoquinone [thylakoid Lumen] → 4 H+ [thylakoid Lumen] + 2 Plastocyanin(Cu+) [thylakoid Lumen] + oxidized plastoquinone [thylakoid Lumen]. cytochrome b6/f complex, encoded by Cre12.g546150.t1.2 and Cre12.g558900.t1.2 and Cre16.g650100.t1.2 and Cre03.g182551.t1.2 and Cre11.g467689.t1.1 and petB [ChreCp008] and petD [ChreCp002] and petA [ChreCp001] and petG [ChreCp045] and petL [ChreCp068].
- Oxidized ferredoxin + 2 Plastocyanin(Cu+) + 2 photon (406 to 454 nm, indigo/blue) + 2 H+ → Reduced ferredoxin + 2 Plastocyanin(Cu2+) in the thylakoid Lumen. photosystem I (blue light-activated), encoded by Cre06.g283050.t1.2 and Cre12.g508750.t1.2 and Cre11.g467573.t1.1 and Cre10.g452050.t1.2 and Cre10.g425900.t1.2 and Cre06.g278213.t1.1 and Cre16.g687900.t1.2 and Cre06.g272650.t1.2 and Cre07.g344950.t1.2 and Cre03.g182551.t1.2 and Cre14.g626700.t1.2 and Cre07.g340200.t1.1 and Cre05.g238332.t1.1 and Cre10.g420350.t1.2 and Cre09.g412100.t1.2 and Cre12.g560950.t1.2 and Cre07.g330250.t1.2 and Cre03.g165100.t1.2 and Cre17.g724300.t1.2 and Cre12.g486300.t1.2 and Cre02.g082500.t1.1 and Cre07.g334550.t1.2 and Cre05.g233950.t1.2 and psaA [ChreCp019] and psaB [ChreCp048] and psaC [ChreCp067] and psaJ [ChreCp061].
- Reduced ferredoxin [thylakoid Lumen] + 2 H+ [chloroplast] + 2 Plastocyanin(Cu2+) [thylakoid Lumen] → Oxidized ferredoxin [thylakoid Lumen] + 4 H+ [thylakoid Lumen] + 2 Plastocyanin(Cu+) [thylakoid Lumen]. Cyclic Electron Flow, encoded by Cre14.g626700.t1.2 and Cre03.g182551.t1.2 and Cre05.g242400.t1.2 and Cre07.g340200.t1.1.
- Oxidized ferredoxin + 2 Plastocyanin(Cu+) + 2 photon (662 to 691 nm, red) + 2 H+ → Reduced ferredoxin + 2 Plastocyanin(Cu2+) in the thylakoid Lumen. photosystem I (red light-activated), encoded by Cre06.g283050.t1.2 and Cre12.g508750.t1.2 and Cre11.g467573.t1.1 and Cre10.g452050.t1.2 and Cre10.g425900.t1.2 and Cre06.g278213.t1.1 and Cre16.g687900.t1.2 and Cre06.g272650.t1.2 and Cre07.g344950.t1.2 and Cre03.g182551.t1.2 and Cre14.g626700.t1.2 and Cre07.g340200.t1.1 and Cre05.g238332.t1.1 and Cre10.g420350.t1.2 and Cre09.g412100.t1.2 and Cre12.g560950.t1.2 and Cre07.g330250.t1.2 and Cre03.g165100.t1.2 and Cre17.g724300.t1.2 and Cre12.g486300.t1.2 and Cre02.g082500.t1.1 and Cre07.g334550.t1.2 and Cre05.g233950.t1.2 and psaA [ChreCp019] and psaB [ChreCp048] and psaC [ChreCp067] and psaJ [ChreCp061].
- Reduced ferredoxin [thylakoid Lumen] + NADP+ [chloroplast] → Oxidized ferredoxin [thylakoid Lumen] + NADPH [chloroplast] + H+ [chloroplast]. ferredoxin---NADP+ reductase, encoded by Cre11.g476750.t1.2 and Cre14.g626700.t1.2.
- 2 H2O + 4 photon (378 to 482 nm, violet/blue) + 2 oxidized plastoquinone → O2 (Dummy metabolite to resolve Type IV path) + 2 reduced plastoquinone in the thylakoid Lumen. photosystem II (blue light-activated), encoded by Cre05.g243800.t1.2 and Cre17.g720250.t1.2 and Cre16.g673650.t1.1 and Cre12.g548400.t1.2 and Cre06.g283950.t1.2 and Cre10.g440450.t1.2 and Cre09.g396213.t1.1 and Cre12.g550850.t1.2 and Cre16.g678851.t1.1 and Cre12.g509050.t1.1 and Cre08.g362900.t1.1 and Cre09.g389578.t1.1 and Cre07.g328200.t1.2 and Cre07.g328250.t1.2 and Cre06.g280100.t1.2 and Cre03.g198850.t1.2 and Cre08.g372450.t1.2 and Cre06.g261000.t1.2 and Cre01.g016600.t1.2 and Cre01.g016750.t1.2 and Cre02.g082750.t1.2 and Cre10.g452100.t1.1 and Cre06.g273700.t1.2 and psbD [ChreCp064] and psbC [ChreCp066] and psbB [ChreCp032] and psbE [ChreCp040] and psbF [ChreCp043] and psbL [ChreCp044] and psbA [ChreCp021] and psbA [ChreCp057] and psbJ [ChreCp063] and psbK [ChreCp004] and psbM [ChreCp026] and psbH [ChreCp029] and psbI [ChreCp051] and psbT [ChreCp031] and psbZ [ChreCp027].
- 2 H2O + 4 photon (659 to 684 nm, red) + 2 oxidized plastoquinone → O2 (Dummy metabolite to resolve Type IV path) + 2 reduced plastoquinone in the thylakoid Lumen. photosystem II (red light-activated), encoded by Cre05.g243800.t1.2 and Cre17.g720250.t1.2 and Cre16.g673650.t1.1 and Cre12.g548400.t1.2 and Cre06.g283950.t1.2 and Cre10.g440450.t1.2 and Cre09.g396213.t1.1 and Cre12.g550850.t1.2 and Cre16.g678851.t1.1 and Cre12.g509050.t1.1 and Cre08.g362900.t1.1 and Cre09.g389578.t1.1 and Cre07.g328200.t1.2 and Cre07.g328250.t1.2 and Cre06.g280100.t1.2 and Cre03.g198850.t1.2 and Cre08.g372450.t1.2 and Cre06.g261000.t1.2 and Cre01.g016600.t1.2 and Cre01.g016750.t1.2 and Cre02.g082750.t1.2 and Cre10.g452100.t1.1 and Cre06.g273700.t1.2 and psbD [ChreCp064] and psbC [ChreCp066] and psbB [ChreCp032] and psbE [ChreCp040] and psbF [ChreCp043] and psbL [ChreCp044] and psbA [ChreCp021] and psbA [ChreCp057] and psbJ [ChreCp063] and psbK [ChreCp004] and psbM [ChreCp026] and psbH [ChreCp029] and psbI [ChreCp051] and psbT [ChreCp031] and psbZ [ChreCp027].

Genes: Cre11.g481450.t1.2, Cre06.g259900.t1.2, Cre11.g467569.t1.1, atpB, atpA, atpE, atpH, atpI, atpF, Cre12.g546150.t1.2, Cre12.g558900.t1.2, Cre16.g650100.t1.2, Cre03.g182551.t1.2, Cre11.g467689.t1.1, petB, petD, petA, petG, petL, Cre14.g626700.t1.2, Cre05.g242400.t1.2, Cre07.g340200.t1.1, Cre11.g476750.t1.2, Cre06.g283050.t1.2, Cre12.g508750.t1.2, Cre11.g467573.t1.1, Cre10.g452050.t1.2, Cre10.g425900.t1.2, Cre06.g278213.t1.1, Cre16.g687900.t1.2, Cre06.g272650.t1.2, Cre07.g344950.t1.2, Cre05.g238332.t1.1, Cre10.g420350.t1.2, Cre09.g412100.t1.2, Cre12.g560950.t1.2, Cre07.g330250.t1.2, Cre03.g165100.t1.2, Cre17.g724300.t1.2, Cre12.g486300.t1.2, Cre02.g082500.t1.1, Cre07.g334550.t1.2, Cre05.g233950.t1.2, psaA, psaB, psaC, psaJ, Cre05.g243800.t1.2, Cre17.g720250.t1.2, Cre16.g673650.t1.1, Cre12.g548400.t1.2, Cre06.g283950.t1.2, Cre10.g440450.t1.2, Cre09.g396213.t1.1, Cre12.g550850.t1.2, Cre16.g678851.t1.1, Cre12.g509050.t1.1, Cre08.g362900.t1.1, Cre09.g389578.t1.1, Cre07.g328200.t1.2, Cre07.g328250.t1.2, Cre06.g280100.t1.2, Cre03.g198850.t1.2, Cre08.g372450.t1.2, Cre06.g261000.t1.2, Cre01.g016600.t1.2, Cre01.g016750.t1.2, Cre02.g082750.t1.2, Cre10.g452100.t1.1, Cre06.g273700.t1.2, psbD, psbC, psbB, psbE, psbF, psbL, psbA, psbJ, psbK, psbM, psbH, psbI, psbT, psbZ, CHLRE_12g557900v5, CDI1_b, CHLRE_12g500500v5, ERG25, CHLRE_16g678773v5, CHLRE_13g567901v5, CHLRE_11g467527v5, CHLRE_02g076800v5